Cholesterol metabolism in Escherichia coli P0304816 15
Subsystem of AGORA2 Escherichia coli P0304816 15, a genome-scale metabolic model of Escherichia coli P0304816 15, version 2.01. It holds 4 reactions and 3 genes.

1. Dimethylallyltranstransferase, EC 2.5.1.1
   Dimethylallyl diphosphate + Isopentenyl diphosphate -> Geranyl diphosphate + Diphosphate  (cytosol)
   Genes: unknown gene and ECP030481615_RS02145 and ECP030481615_RS17650 and unknown gene

2. Geranyltranstransferase, EC 2.5.1.10
   Geranyl diphosphate + Isopentenyl diphosphate -> Farnesyl diphosphate + Diphosphate  (cytosol)
   Genes: ECP030481615_RS02145 and ECP030481615_RS17650 and unknown genes

3. Farnesyltranstransferase, EC 2.5.1.29
   Farnesyl diphosphate + Isopentenyl diphosphate -> 2-trans,6-trans,10-trans-geranylgeranyl diphosphate(3-) + Diphosphate  (cytosol)
   Genes: ECP030481615_RS17650

4. Farnesyltranstransferase (Trans, Trans, Cis-Geranylgeranyl Diphosphate-Generating), EC 2.5.1.-
   Farnesyl diphosphate + Isopentenyl diphosphate -> Diphosphate + trans,trans,cis-Geranylgeranyl diphosphate  (cytosol)
   Genes: ECP030481615_RS00685